Pentose and glucuronate interconversions in Phocaeicola massiliensis
Subsystem of Bacteroides_massiliensis_B846dnLKV334 (opencobra/cobratoolbox), a genome-scale metabolic model of Phocaeicola massiliensis. It holds 15 reactions and 24 genes.

reaction | equation | compartment | EC | gene rule | PMID
arabinose-5-phosphate isomerase | D-ribulose 5-phosphate(2-) ⇌ D-Arabinose 5-phosphate | cytosol | 5.3.1.13 | g.29559.CDS.3768 or (g.29559.CDS.3049 or g.29559.CDS.3530) | -
L-arabinitol:NADP oxidoreductase | L-arabinitol + NADP+ ⇌ L-arabinose + H+ + NADPH | cytosol | - | g.29559.CDS.246 or g.29559.CDS.342 or g.29559.CDS.363 or g.29559.CDS.2043 | -
L-arabinose isomerase | L-arabinose ⇌ L-Ribulose | cytosol | 5.3.1.4, 5.3.1.5 | g.29559.CDS.3205 | -
D ribose aldose ketose isomerase | D-ribose ⇌ D-ribulose | cytosol | - | g.29559.CDS.221 | -
glucuronate isomerase (D-glucuronate) | D-glucuronate ⇌ D-Fructuronate | cytosol | 5.3.1.12 | g.29559.CDS.1234 | -
Mannonate oxidoreductase | D-Mannonate + NAD+ ⇌ D-Fructuronate + H+ + NADH | cytosol | 1.1.1.57 | g.29559.CDS.3444 | -
glucuronate isomerase (D-galacturonate) | D-Galacturonate ⇌ D-Tagaturonate | cytosol | 5.3.1.12 | g.29559.CDS.1234 | -
lacaldehyde reductase (R-propane-1,2-diol forming) | H+ + (R)-lactaldehyde + NADH ⇌ (R)-propane-1,2-diol + NAD+ | cytosol | 1.1.1.77 | g.29559.CDS.627 or g.29559.CDS.510 or g.29559.CDS.3973 | -
D-mannonate hydrolyase | D-Mannonate → 2-Dehydro-3-deoxy-D-gluconate + H2O | cytosol | 4.2.1.8 | g.29559.CDS.1696 or g.29559.CDS.3270 | -
2-dehydro-3-deoxygluconokinase | 2-Dehydro-3-deoxy-D-gluconate + ATP → 2-Dehydro-3-deoxy-D-gluconate 6-phosphate + ADP + H+ | cytosol | 2.7.1.178, 2.7.1.45 | 1121098.3.peg.1406 or 1121098.3.peg.3462 | -
L-ribulose-5-phosphate 3-epimerase | L-Ribulose 5-phosphate ⇌ L-Xylulose 5-phosphate | cytosol | - | 1121098.3.peg.2147 | -
L-ribulose-phosphate 4-epimerase | L-Ribulose 5-phosphate ⇌ D-xylulose 5-phosphate(2-) | cytosol | 5.1.3.4 | g.29559.CDS.2274 | -
Rhamnulokinase | ATP + L-xylulose ⇌ ADP + H+ + L-Xylulose 1-phosphate | cytosol | - | g.29559.CDS.2796 | -
UDPglucoseNAD+ oxidoreductase | H2O + 2 NAD+ + UDPglucose ⇌ 3 H+ + 2 NADH + UDP-D-glucuronate | cytosol | - | g.29559.CDS.268 or g.29559.CDS.1215 | -
xylose isomerase | aldehydo-D-xylose ⇌ D-xylulose | cytosol | 5.3.1.5 | g.29559.CDS.861 | -

Genes: g.29559.CDS.3768, g.29559.CDS.3049, g.29559.CDS.3530, g.29559.CDS.246, g.29559.CDS.342, g.29559.CDS.363, g.29559.CDS.2043, g.29559.CDS.3205, 1121098.3.peg.1406, 1121098.3.peg.3462, g.29559.CDS.221, g.29559.CDS.1234, g.29559.CDS.627, g.29559.CDS.510, g.29559.CDS.3973, g.29559.CDS.3444, g.29559.CDS.1696, g.29559.CDS.3270, 1121098.3.peg.2147, g.29559.CDS.2274, g.29559.CDS.2796, g.29559.CDS.268, g.29559.CDS.1215, g.29559.CDS.861